One subsystem of ML_bin_5_pep (JianfengLiu1/Biohydrogen_GEMs_iMeta), a genome-scale metabolic model of an organism or community that the file does not name: 5 reactions and 2 genes.
The model file names no subsystems; reactions are grouped by the subsystem or pathway that their identifiers have in BiGG, VMH, KEGG or MetaCyc, so a group may be only a fragment of its pathway.

1. Acyl-CoA dehydrogenase (butanoyl-CoA), EC 1.3.1.44, 1.3.1.9, 1.3.99.2
   Crotonoyl-CoA + H+ + NADH => Butanoyl-CoA + NAD+  (cytosol)
   Genes: ML_bin_5_GM000548
   KEGG R01171; MetaNetX MNXR95305

2. Acyl-CoA dehydrogenase (hexanoyl-CoA), EC 1.3.1.44
   H+ + Trans-Hex-2-enoyl-CoA + NADH <=> Hexanoyl-CoA (n-C6:0CoA) + NAD+  (cytosol)
   Genes: ML_bin_5_GM000548
   MetaNetX MNXR95308

3. Acyl-CoA dehydrogenase (octanoyl-CoA), EC 1.3.99.3
   NAD+ + Octanoyl-CoA (n-C8:0CoA) <=> H+ + NADH + Trans-Oct-2-enoyl-CoA  (cytosol)
   Genes: ML_bin_5_GM000548
   MetaNetX MNXR95310

4. Fatty acid  CoA ligase  tetradecanoate
   ATP + CoA + Tetradecanoate (n-C14:0) => AMP + Diphosphate + Tetradecanoyl-CoA (n-C14:0CoA)  (cytosol)
   Genes: ML_bin_5_GM000308
   MetaNetX MNXR99145

5. Acyl-CoA dehydrogenase (tetradecanoyl-CoA), EC 1.3.99.3
   NAD+ + Tetradecanoyl-CoA (n-C14:0CoA) <=> H+ + NADH + Trans-Tetradec-2-enoyl-CoA  (cytosol)
   Genes: ML_bin_5_GM000548
   MetaNetX MNXR95315

Subsystem: Fatty Acid Degradation